A KEGG organism pathway
Organism: Colletes gigas (Eukaryotes > Animals > Insects > Hymenoptera)
Derived from the reference map by orthology, which does not show that the pathway is active here.

## Reaction sequence 1
1. Glycine => 5-Aminolevulinate. Succinyl-CoA + Glycine <=> 5-Aminolevulinate + CoA + CO2 (R00830, EC 2.3.1.37). Catalysed by 5-aminolevulinate synthase: Alas (122400022).
2. 5-Aminolevulinate => Porphobilinogen. 2 5-Aminolevulinate <=> Porphobilinogen + 2 H2O (R00036, EC 4.2.1.24). Catalysed by porphobilinogen synthase: Pbgs (122398202).
3. Porphobilinogen => Hydroxymethylbilane. 4 Porphobilinogen + H2O <=> Hydroxymethylbilane + 4 Ammonia (R00084, EC 2.5.1.61). Catalysed by hydroxymethylbilane synthase: l(3)02640 (122397607).
4. Hydroxymethylbilane => Uroporphyrinogen III. Hydroxymethylbilane <=> Uroporphyrinogen III + H2O (R03165, EC 4.2.1.75). Catalysed by uroporphyrinogen-III synthase: Uros1 (122400659).
5. Uroporphyrinogen III => Coproporphyrinogen III. Uroporphyrinogen III <=> Coproporphyrinogen III + 4 CO2 (R03197, EC 4.1.1.37). Catalysed by uroporphyrinogen decarboxylase: Urod (122398800).
6. Coproporphyrinogen III => Protoporphyrinogen IX. Coproporphyrinogen III + Oxygen <=> Protoporphyrinogen IX + 2 CO2 + 2 H2O (R03220, EC 1.3.3.3). Catalysed by coproporphyrinogen III oxidase: Coprox (122402269).
7. Protoporphyrinogen IX => Protoporphyrin. Protoporphyrinogen IX + 3 Oxygen <=> Protoporphyrin + 3 Hydrogen peroxide (R03222, EC 1.3.3.4). Catalysed by protoporphyrinogen/coproporphyrinogen III oxidase: Ppox (122397400).
8. Protoporphyrin => Heme. Protoporphyrin + Fe2+ <=> Heme + 2 H+ (R00310, EC 4.98.1.1). Catalysed by protoporphyrin/coproporphyrin ferrochelatase: FeCH (122402050).

## Reaction sequence 2 (genes listed for only part of it)
1. 4-Hydroxybenzoate + all-trans-Polyprenyl diphosphate => 4-Hydroxy-3-polyprenylbenzoate. all-trans-Polyprenyl diphosphate + 4-Hydroxybenzoate <=> 4-Hydroxy-3-polyprenylbenzoate + Diphosphate (R05000, EC 2.5.1.39). Catalysed by 4-hydroxybenzoate polyprenyltransferase: Coq2 (122401471).
2. 4-Hydroxy-3-polyprenylbenzoate => 3,4-Dihydroxy-5-polyprenylbenzoate. 4-Hydroxy-3-polyprenylbenzoate + 2 Reduced [2Fe-2S] ferredoxin + Oxygen + 2 H+ <=> 3,4-Dihydroxy-5-polyprenylbenzoate + 2 Oxidized [2Fe-2S] ferredoxin + H2O (R08770, EC 1.14.15.45). Catalysed by 4-hydroxy-3-polyprenylbenzoate 5-hydroxylase / 2-methoxy-6-polyprenylphenol 4-hydroxylase: Coq6 (122398873).
3. 3,4-Dihydroxy-5-polyprenylbenzoate => 3-Methoxy-4-hydroxy-5-polyprenylbenzoate. 3,4-Dihydroxy-5-polyprenylbenzoate + S-Adenosyl-L-methionine <=> 3-Methoxy-4-hydroxy-5-polyprenylbenzoate + S-Adenosyl-L-homocysteine (R08771, EC 2.1.1.114). Catalysed by polyprenyldihydroxybenzoate methyltransferase / 3-demethylubiquinol 3-O-methyltransferase: Coq3 (122401072).
4. 3-Methoxy-4-hydroxy-5-polyprenylbenzoate => 2-Polyprenyl-6-methoxyphenol. 3-Methoxy-4-hydroxy-5-polyprenylbenzoate <=> 2-Polyprenyl-6-methoxyphenol + CO2 (R08772, EC 4.1.1.130). Catalysed by 4-hydroxy-3-methoxy-5-polyprenylbenzoate decarboxylase: 122395385.
5. 2-Polyprenyl-6-methoxyphenol => 2-Methoxy-6-all-trans-polyprenyl-1,4-benzoquinol. 2-Polyprenyl-6-methoxyphenol + 2 Reduced [2Fe-2S] ferredoxin + Oxygen + 2 H+ <=> 2-Methoxy-6-all-trans-polyprenyl-1,4-benzoquinol + 2 Oxidized [2Fe-2S] ferredoxin + H2O (R13426, EC 1.14.15.46). Catalysed by 4-hydroxy-3-polyprenylbenzoate 5-hydroxylase / 2-methoxy-6-polyprenylphenol 4-hydroxylase: Coq6.
6. 2-Methoxy-6-all-trans-polyprenyl-1,4-benzoquinol => 5-Methoxy-2-methyl-3-(all-trans-polyprenyl)benzene-1,4-diol. S-Adenosyl-L-methionine + 2-Methoxy-6-all-trans-polyprenyl-1,4-benzoquinol <=> S-Adenosyl-L-homocysteine + 5-Methoxy-2-methyl-3-(all-trans-polyprenyl)benzene-1,4-diol (R09737, EC 2.1.1.201). Catalysed by 2-methoxy-6-polyprenyl-1,4-benzoquinol methylase: Coq5 (122399264).
7. 5-Methoxy-2-methyl-3-(all-trans-polyprenyl)benzene-1,4-diol => 2-Polyprenyl-3-methyl-6-methoxy-1,4-benzoquinone. Reaction R13456. No gene is listed for this step.
8. 2-Polyprenyl-3-methyl-6-methoxy-1,4-benzoquinone => 2-Polyprenyl-3-methyl-5-hydroxy-6-methoxy-1,4-benzoquinone. 2-Polyprenyl-3-methyl-6-methoxy-1,4-benzoquinone + NADH + Oxygen <=> 2-Polyprenyl-3-methyl-5-hydroxy-6-methoxy-1,4-benzoquinone + NAD+ + H2O (R13408, EC 1.14.13.253). Catalysed by 3-demethoxyubiquinone 3-hydroxylase (NADH): Coq7 (122398790).
9. 2-Polyprenyl-3-methyl-5-hydroxy-6-methoxy-1,4-benzoquinone => Ubiquinone. 2-Polyprenyl-3-methyl-5-hydroxy-6-methoxy-1,4-benzoquinone + S-Adenosyl-L-methionine <=> Ubiquinone + S-Adenosyl-L-homocysteine (R08781, EC 2.1.1.64). Catalysed by polyprenyldihydroxybenzoate methyltransferase / 3-demethylubiquinol 3-O-methyltransferase: Coq3.

## Reaction sequence 3
1. IMP => N6-(1,2-Dicarboxyethyl)-AMP. GTP + IMP + L-Aspartate <=> GDP + Orthophosphate + N6-(1,2-Dicarboxyethyl)-AMP (R01135, EC 6.3.4.4). Catalysed by adenylosuccinate synthase: Adss (122397279).
2. N6-(1,2-Dicarboxyethyl)-AMP => AMP. N6-(1,2-Dicarboxyethyl)-AMP <=> Fumarate + AMP (R01083, EC 4.3.2.2). Catalysed by adenylosuccinate lyase: Adsl (122396892).
3. AMP => ADP. ATP + AMP <=> 2 ADP (R00127, EC 2.7.4.3). Catalysed by adenylate kinase: 122398465, Ak1 (122403011), Ak2 (122404051); adenylate kinase: Ak6 (122400359). Alternatively: Nucleoside triphosphate + AMP <=> NDP + ADP (R00333, EC 2.7.4.10). Catalysed by nucleoside-triphosphate--adenylate kinase: Ak3 (122404811).
4. ADP => ATP. ATP + NDP <=> ADP + Nucleoside triphosphate (R00331, EC 2.7.4.6). Catalysed by nucleoside-diphosphate kinase: awd (122395378), nmdyn-D7 (122400842), 122400884.

## Reaction sequence 4
1. UMP <=> UDP. ATP + UMP <=> ADP + UDP (R00158, EC 2.7.4.14). Catalysed by UMP-CMP kinase: Dak1 (122401474).
2. UDP <=> UTP. ATP + UDP <=> ADP + UTP (R00156, EC 2.7.4.6). Catalysed by nucleoside-diphosphate kinase: awd, nmdyn-D7, 122400884.
3. UTP => CTP. ATP + UTP + Ammonia <=> ADP + Orthophosphate + CTP (R00571, EC 6.3.4.2). Catalysed by CTP synthase: Ctps (122396444). Alternatively: ATP + UTP + L-Glutamine + H2O <=> ADP + Orthophosphate + CTP + L-Glutamate (R00573, EC 6.3.4.2). Catalysed by CTP synthase: Ctps.
4. CTP <=> CDP. ATP + CDP <=> ADP + CTP (R00570, EC 2.7.4.6). Catalysed by nucleoside-diphosphate kinase: awd, nmdyn-D7, 122400884.

## Reaction sequence 5
1. Tetrahydrofolate => 5,10-Methylenetetrahydrofolate. 5,10-Methylenetetrahydrofolate + Glycine + H2O <=> Tetrahydrofolate + L-Serine (R00945, EC 2.1.2.1). Catalysed by glycine hydroxymethyltransferase: Shmt (122401938).
2. 5,10-Methylenetetrahydrofolate <=> 5,10-Methenyltetrahydrofolate. 5,10-Methylenetetrahydrofolate + NADP+ <=> 5,10-Methenyltetrahydrofolate + NADPH (R01220, EC 1.5.1.5). Catalysed by methylenetetrahydrofolate dehydrogenase (NADP+) / methenyltetrahydrofolate cyclohydrolase / formyltetrahydrofolate synthetase: pug (122400645). Alternatively: 5,10-Methylenetetrahydrofolate + NAD+ <=> 5,10-Methenyltetrahydrofolate + NADH (R01218, EC 1.5.1.15). Catalysed by methylenetetrahydrofolate dehydrogenase(NAD+) / 5,10-methenyltetrahydrofolate cyclohydrolase: Nmdmc (122404982).
3. 5,10-Methenyltetrahydrofolate <=> 10-Formyltetrahydrofolate. 5,10-Methenyltetrahydrofolate + H2O <=> 10-Formyltetrahydrofolate + H+ (R01655, EC 3.5.4.9). Catalysed by methylenetetrahydrofolate dehydrogenase (NADP+) / methenyltetrahydrofolate cyclohydrolase / formyltetrahydrofolate synthetase: pug; methylenetetrahydrofolate dehydrogenase(NAD+) / 5,10-methenyltetrahydrofolate cyclohydrolase: Nmdmc.
4. 10-Formyltetrahydrofolate => Tetrahydrofolate. Tetrahydrofolate + Formate + ATP <=> ADP + Orthophosphate + 10-Formyltetrahydrofolate (R00943, EC 6.3.4.3). Catalysed by methylenetetrahydrofolate dehydrogenase (NADP+) / methenyltetrahydrofolate cyclohydrolase / formyltetrahydrofolate synthetase: pug.

## Reaction sequence 6
1. Pantothenate => D-4'-Phosphopantothenate. ATP + Pantothenate <=> ADP + D-4'-Phosphopantothenate (R03018, EC 2.7.1.33). Catalysed by type II pantothenate kinase: fbl (122405512).
2. D-4'-Phosphopantothenate => (R)-4'-Phosphopantothenoyl-L-cysteine. ATP + D-4'-Phosphopantothenate + L-Cysteine <=> AMP + Diphosphate + (R)-4'-Phosphopantothenoyl-L-cysteine (R04230, EC 6.3.2.51). Catalysed by phosphopantothenate---cysteine ligase (ATP): Ppcs (122397541).
3. (R)-4'-Phosphopantothenoyl-L-cysteine => Pantetheine 4'-phosphate. (R)-4'-Phosphopantothenoyl-L-cysteine <=> Pantetheine 4'-phosphate + CO2 (R03269, EC 4.1.1.36). Catalysed by phosphopantothenoylcysteine decarboxylase: Ppcdc (122402096).
4. Pantetheine 4'-phosphate => Dephospho-CoA. ATP + Pantetheine 4'-phosphate <=> Diphosphate + Dephospho-CoA (R03035, EC 2.7.7.3). Catalysed by phosphopantetheine adenylyltransferase / dephospho-CoA kinase: Ppat-Dpck (122396782).
5. Dephospho-CoA => CoA. ATP + Dephospho-CoA <=> ADP + CoA (R00130, EC 2.7.1.24). Catalysed by phosphopantetheine adenylyltransferase / dephospho-CoA kinase: Ppat-Dpck.

## Reaction sequence 7
1. GTP => (8S)-3',8-Cyclo-7,8-dihydroguanosine 5'-triphosphate. GTP + S-Adenosyl-L-methionine + Reduced acceptor <=> (8S)-3',8-Cyclo-7,8-dihydroguanosine 5'-triphosphate + 5'-Deoxyadenosine + L-Methionine + Acceptor (R09394, EC 4.1.99.22). Catalysed by GTP 3',8-cyclase / cyclic pyranopterin monophosphate synthase: Mocs1 (122397709).
2. (8S)-3',8-Cyclo-7,8-dihydroguanosine 5'-triphosphate => Precursor Z. (8S)-3',8-Cyclo-7,8-dihydroguanosine 5'-triphosphate + H2O <=> Precursor Z + Diphosphate (R11372, EC 4.6.1.17). Catalysed by GTP 3',8-cyclase / cyclic pyranopterin monophosphate synthase: Mocs1.
3. Precursor Z => Molybdopterin. Precursor Z + 2 Thiocarboxy-[sulfur-carrier protein] <=> Molybdopterin + 2 Sulfur-carrier protein (R09395, EC 2.8.1.12). Catalysed by molybdopterin synthase catalytic subunit: Mocs2B (122398930).
4. Molybdopterin => Adenylated molybdopterin. ATP + Molybdopterin <=> Diphosphate + Adenylated molybdopterin (R09726, EC 2.7.7.75). Catalysed by gephyrin: cin (122399632).
5. Adenylated molybdopterin => Molybdoenzyme molybdenum cofactor. Adenylated molybdopterin + Molybdate <=> Molybdoenzyme molybdenum cofactor + AMP + H2O (R09735, EC 2.10.1.1). Catalysed by gephyrin: cin.

## Reaction sequence 8
1. Octanoyl-[acp] => [Glycine cleavage system H]-N6-octanoyl-L-lysine. Octanoyl-[acp] + Glycine cleavage system H <=> [Glycine cleavage system H]-N6-octanoyl-L-lysine + Acyl-carrier protein (R12428, EC 2.3.1.181). Catalysed by lipoyl(octanoyl) transferase 2: Lipt2 (122404509).
2. [Glycine cleavage system H]-N6-octanoyl-L-lysine => Dihydrolipoylprotein. [Glycine cleavage system H]-N6-octanoyl-L-lysine + [Fe-S] cluster scaffold protein carrying a [4Fe-4S]2+ cluster + 2 S-Adenosyl-L-methionine + 2 Reduced [2Fe-2S] ferredoxin + 8 H+ <=> Dihydrolipoylprotein + [Fe-S] cluster scaffold protein + 2 Hydrogen sulfide + 4 Fe2+ + 2 L-Methionine + 2 5'-Deoxyadenosine + 2 Oxidized [2Fe-2S] ferredoxin (R12424, EC 2.8.1.8). Catalysed by lipoyl synthase: Las (122403848).
3. Dihydrolipoylprotein => Enzyme N6-(dihydrolipoyl)lysine. Dihydrolipoylprotein + Lipoyl-carrier protein E2 <=> Glycine cleavage system H + Enzyme N6-(dihydrolipoyl)lysine (R12432, EC 2.3.1.204). Catalysed by lipoyltransferase 1: Lipt1 (122398273).

## Reaction sequence 9
1. L-Glutamate => gamma-L-Glutamyl-L-cysteine. ATP + L-Glutamate + L-Cysteine <=> ADP + Orthophosphate + gamma-L-Glutamyl-L-cysteine (R00894, EC 6.3.2.2). Catalysed by glutamate---cysteine ligase catalytic subunit: Gclc (122398689); glutamate---cysteine ligase regulatory subunit: Gclm (122399418).
2. gamma-L-Glutamyl-L-cysteine => Glutathione. ATP + gamma-L-Glutamyl-L-cysteine + Glycine <=> ADP + Orthophosphate + Glutathione (R00497, EC 6.3.2.3). Catalysed by glutathione synthase: 122399565, 122402485.

## Reaction sequence 10
1. L-Glutamine => Carbamoyl phosphate. 2 ATP + L-Glutamine + HCO3- + H2O <=> 2 ADP + Orthophosphate + L-Glutamate + Carbamoyl phosphate (R00575, EC 6.3.5.5). Catalysed by carbamoyl-phosphate synthase / aspartate carbamoyltransferase / dihydroorotase: rudimentary (122401733).
2. Carbamoyl phosphate => N-Carbamoyl-L-aspartate. Carbamoyl phosphate + L-Aspartate <=> Orthophosphate + N-Carbamoyl-L-aspartate (R01397, EC 2.1.3.2). Catalysed by carbamoyl-phosphate synthase / aspartate carbamoyltransferase / dihydroorotase: rudimentary.
3. N-Carbamoyl-L-aspartate => (S)-Dihydroorotate. (S)-Dihydroorotate + H2O <=> N-Carbamoyl-L-aspartate (R01993, EC 3.5.2.3). Catalysed by carbamoyl-phosphate synthase / aspartate carbamoyltransferase / dihydroorotase: rudimentary.
4. (S)-Dihydroorotate => Orotate. (S)-Dihydroorotate + Quinone <=> Orotate + Hydroquinone (R01868, EC 1.3.5.2). Catalysed by dihydroorotate dehydrogenase: Dhod (122394884).
5. Orotate + 5-Phospho-alpha-D-ribose 1-diphosphate => Orotidine 5'-phosphate. Orotidine 5'-phosphate + Diphosphate <=> Orotate + 5-Phospho-alpha-D-ribose 1-diphosphate (R01870, EC 2.4.2.10). Catalysed by uridine monophosphate synthetase: r-l (122396069).
6. Orotidine 5'-phosphate => UMP. Orotidine 5'-phosphate <=> UMP + CO2 (R00965, EC 4.1.1.23). Catalysed by uridine monophosphate synthetase: r-l.

## Reaction sequence 11 (genes listed for only part of it)
1. L-Glutamyl-tRNA(Glu) => (S)-4-Amino-5-oxopentanoate. Reaction R04109. No gene is listed for this step.
2. (S)-4-Amino-5-oxopentanoate => 5-Aminolevulinate. Reaction R02272. No gene is listed for this step.
3. 5-Aminolevulinate => Porphobilinogen. Reaction R00036 (Pbgs), as in step 2 of reaction sequence 1.
4. Porphobilinogen => Hydroxymethylbilane. Reaction R00084 (l(3)02640), as in step 3 of reaction sequence 1.
5. Hydroxymethylbilane => Uroporphyrinogen III. Reaction R03165 (Uros1), as in step 4 of reaction sequence 1.
6. Uroporphyrinogen III => Coproporphyrinogen III. Reaction R03197 (Urod), as in step 5 of reaction sequence 1.
7. Coproporphyrinogen III => Coproporphyrin III. Coproporphyrinogen III + 3 Oxygen <=> Coproporphyrin III + 3 Hydrogen peroxide (R04178, EC 1.3.3.15). Catalysed by protoporphyrinogen/coproporphyrinogen III oxidase: Ppox.
8. Coproporphyrin III => Fe-coproporphyrin III. Fe-coproporphyrin III + 2 H+ <=> Coproporphyrin III + Fe2+ (R11329, EC 4.99.1.9). Catalysed by protoporphyrin/coproporphyrin ferrochelatase: FeCH.
9. Fe-coproporphyrin III => Heme. Reaction R11522. No gene is listed for this step.

## Reaction sequence 12 (genes listed for only part of it)
1. D-Glucose 1-phosphate => UDP-glucose. UTP + D-Glucose 1-phosphate <=> Diphosphate + UDP-glucose (R00289, EC 2.7.7.9). Catalysed by UTP--glucose-1-phosphate uridylyltransferase: UGP (122397580).
2. UDP-glucose => UDP-glucuronate. UDP-glucose + H2O + 2 NAD+ <=> UDP-glucuronate + 2 NADH + 2 H+ (R00286, EC 1.1.1.22). Catalysed by UDPglucose 6-dehydrogenase: sgl (122399360).
3. UDP-glucuronate => beta-D-Glucuronoside. UDP-glucuronate + ROH <=> UDP + beta-D-Glucuronoside (R01383, EC 2.4.1.17). Catalysed by glucuronosyltransferase: 122395034, 122396151, 122396157, 122399902, 122404544, 122404545, 122404547.
4. beta-D-Glucuronoside => D-Glucuronate. H2O + beta-D-Glucuronoside <=> D-Glucuronate + Alcohol (R01478, EC 3.2.1.31). Catalysed by beta-glucuronidase: 122396528.
5. D-Glucuronate => L-Gulonate. L-Gulonate + NADP+ <=> D-Glucuronate + NADPH + H+ (R01481, EC 1.1.1.2). Catalysed by alcohol dehydrogenase (NADP+): 122399272, 122402421.
6. L-Gulonate => L-Gulono-1,4-lactone. Reaction R02933. No gene is listed for this step.
7. L-Gulono-1,4-lactone => Ascorbate. Reaction R03184 then R00647 or R10053. No gene is listed for this step.

## Reaction sequence 13
1. Octanoyl-[acp] => [Lipoyl-carrier protein E2]-N6-octanoyl-L-lysine. Octanoyl-[acp] + Lipoyl-carrier protein E2 <=> [Lipoyl-carrier protein E2]-N6-octanoyl-L-lysine + Acyl-carrier protein (R12427, EC 2.3.1.181). Catalysed by lipoyltransferase 1: Lipt1.
2. [Lipoyl-carrier protein E2]-N6-octanoyl-L-lysine => Enzyme N6-(dihydrolipoyl)lysine. [Lipoyl-carrier protein E2]-N6-octanoyl-L-lysine + [Fe-S] cluster scaffold protein carrying a [4Fe-4S]2+ cluster + 2 S-Adenosyl-L-methionine + 2 Reduced [2Fe-2S] ferredoxin + 8 H+ <=> Enzyme N6-(dihydrolipoyl)lysine + [Fe-S] cluster scaffold protein + 2 Hydrogen sulfide + 4 Fe2+ + 2 L-Methionine + 2 5'-Deoxyadenosine + 2 Oxidized [2Fe-2S] ferredoxin (R12423, EC 2.8.1.8). Catalysed by lipoyl synthase: Las.
3. From the substrate of step 1: Octanoyl-[acp] => [Glycine cleavage system H]-N6-octanoyl-L-lysine. Reaction R12428 (Lipt2), as in step 1 of reaction sequence 8.
4. [Glycine cleavage system H]-N6-octanoyl-L-lysine => Dihydrolipoylprotein. Reaction R12424 (Las), as in step 2 of reaction sequence 8.

## Further reactions
* L-Glutamate => L-Glutamyl-tRNA(Glu). tRNA(Glu) + L-Glutamate + ATP <=> L-Glutamyl-tRNA(Glu) + Diphosphate + AMP (R05578, EC 6.1.1.17). Catalysed by glutamyl-tRNA synthetase: GluRS-m (122403434); bifunctional glutamyl/prolyl-tRNA synthetase: GluProRS (122395598).
* Malonyl-[acp] methyl ester => 3-Ketoglutaryl-[acp] methyl ester. Malonyl-[acp] methyl ester + Malonyl-[acyl-carrier protein] <=> 3-Ketoglutaryl-[acp] methyl ester + CO2 + Acyl-carrier protein (R10115, EC 2.3.1.179). Catalysed by 3-oxoacyl-[acyl-carrier-protein] synthase II: 122398168.
* Glutaryl-[acp] methyl ester => 3-Ketopimeloyl-[acp] methyl ester. Glutaryl-[acp] methyl ester + Malonyl-[acyl-carrier protein] <=> 3-Ketopimeloyl-[acp] methyl ester + CO2 + Acyl-carrier protein (R10119, EC 2.3.1.179). Catalysed by 3-oxoacyl-[acyl-carrier-protein] synthase II: 122398168.
* Riboflavin => FMN. ATP + Riboflavin <=> ADP + FMN (R00549, EC 2.7.1.26). Catalysed by riboflavin kinase: Rfk (122402830).
* FMN => FAD. ATP + FMN <=> Diphosphate + FAD (R00161, EC 2.7.7.2). Catalysed by FAD synthetase: 122404850.
* 5-Methoxy-2-methyl-3-(all-trans-polyprenyl)benzene-1,4-diol => 3-Demethylubiquinol. 5-Methoxy-2-methyl-3-(all-trans-polyprenyl)benzene-1,4-diol + Reduced acceptor + Oxygen <=> 3-Demethylubiquinol + Acceptor + H2O (R12067, EC 1.14.99.60). Catalysed by 3-demethoxyubiquinol 3-hydroxylase: Coq7.
* Cob(II)yrinate a,c diamide => Adenosyl cobyrinate a,c diamide. 2 ATP + 2 Cob(II)yrinate a,c diamide + [Reduced NADPH---hemoprotein reductase] <=> 2 Triphosphate + 2 Adenosyl cobyrinate a,c diamide + [Oxidized NADPH---hemoprotein reductase] (R12184, EC 2.5.1.17). Catalysed by cob(I)alamin adenosyltransferase: 122396338.
* L-Tryptophan => L-Formylkynurenine. L-Tryptophan + Oxygen <=> L-Formylkynurenine (R00678, EC 1.13.11.11). Catalysed by tryptophan 2,3-dioxygenase: vermilion (122397712).
* L-Formylkynurenine => L-Kynurenine. L-Formylkynurenine + H2O <=> Formate + L-Kynurenine (R01959, EC 3.5.1.9). Catalysed by arylformamidase: KFase (122404443).
* L-Kynurenine => 3-Hydroxy-L-kynurenine. L-Kynurenine + Oxygen + NADPH + H+ <=> 3-Hydroxy-L-kynurenine + NADP+ + H2O (R01960, EC 1.14.13.9). Catalysed by kynurenine 3-monooxygenase: cn (122396644).
* Deamino-NAD+ => NAD+. ATP + Deamino-NAD+ + L-Glutamine + H2O <=> AMP + Diphosphate + NAD+ + L-Glutamate (R00257, EC 6.3.5.1). Catalysed by NAD+ synthase (glutamine-hydrolysing): Nadsyn (122396017).
* D-Fructose 6-phosphate => D-Mannose 6-phosphate. D-Mannose 6-phosphate <=> D-Fructose 6-phosphate (R00772, EC 5.3.1.8). Catalysed by mannose-6-phosphate isomerase: Mpi (122401100).
* D-Mannose 6-phosphate <=> D-Mannose 1-phosphate (R01818, EC 5.4.2.8). Catalysed by phosphomannomutase: Pmm2 (122396454).
* D-Mannose 1-phosphate => GDP-mannose. GTP + D-Mannose 1-phosphate <=> Diphosphate + GDP-mannose (R00885, EC 2.7.7.13). Catalysed by mannose-1-phosphate guanylyltransferase: Gmppa (122400151), Gmppb (122404718).
* Dihydropteroate => Dihydrofolate. ATP + Dihydropteroate + L-Glutamate <=> ADP + Orthophosphate + Dihydrofolate (R02237, EC 6.3.2.17). Catalysed by folylpolyglutamate synthase: Fpgs1 (122398478).
* Dihydrofolate <=> Tetrahydrofolate. Tetrahydrofolate + NAD+ <=> Dihydrofolate + NADH + H+ (R00936, EC 1.5.1.3). Catalysed by dihydrofolate reductase: Dhfr (122403369).
* Dihydrofolate <=> Tetrahydrofolate. Tetrahydrofolate + NADP+ <=> Dihydrofolate + NADPH + H+ (R00939, EC 1.5.1.3). Catalysed by dihydrofolate reductase: Dhfr.
* 2-Oxo-3-hydroxy-4-phosphobutanoate <=> O-Phospho-4-hydroxy-L-threonine. O-Phospho-4-hydroxy-L-threonine + 2-Oxoglutarate <=> 2-Oxo-3-hydroxy-4-phosphobutanoate + L-Glutamate (R05085, EC 2.6.1.52). Catalysed by phosphoserine aminotransferase: 122395397.
* Pyridoxine phosphate => Pyridoxal phosphate. Pyridoxine phosphate + Oxygen <=> Hydrogen peroxide + Pyridoxal phosphate (R00278, EC 1.4.3.5). Catalysed by pyridoxamine 5'-phosphate oxidase: 122399607, 122401105.
* Thiamin monophosphate => Thiamine. Thiamin monophosphate + H2O <=> Thiamine + Orthophosphate (R02135, EC 3.1.3.1). Catalysed by alkaline phosphatase: Alp4 (122398011), 122400523, Alp12 (122404007).
* Thiamine => Thiamin diphosphate. ATP + Thiamine <=> AMP + Thiamin diphosphate (R00619, EC 2.7.6.2). Catalysed by thiamine pyrophosphokinase: 122402885, 122403077.
* L-Valine <=> 3-Methyl-2-oxobutanoic acid. L-Valine + 2-Oxoglutarate <=> 3-Methyl-2-oxobutanoic acid + L-Glutamate (R01214, EC 2.6.1.42). Catalysed by branched-chain amino acid aminotransferase: Bcat (122401437).
* 3-Aminopropanal => beta-Alanine. 3-Aminopropanal + NAD+ + H2O <=> beta-Alanine + NADH + H+ (R00904, EC 1.2.1.3). Catalysed by aldehyde dehydrogenase (NAD+): 122395531, Aldh (122396208).
* 7,8-Dihydroneopterin 3'-triphosphate => 7,8-Dihydroneopterin. 7,8-Dihydroneopterin 3'-triphosphate + 3 H2O <=> 7,8-Dihydroneopterin + 3 Orthophosphate (R04620, EC 3.1.3.1). Catalysed by alkaline phosphatase: Alp4, 122400523, Alp12.
* Phylloquinol => Vitamin K1 epoxide. Gla protein + Vitamin K1 epoxide + H2O <=> Gla protein precursor + Phylloquinol + CO2 + Oxygen (R05144, EC 4.1.1.90). Catalysed by vitamin K-dependent gamma-carboxylase: GC (122395747).
* Vitamin K1 epoxide => Phylloquinone. Phylloquinone + Oxidized dithiothreitol + H2O <=> Vitamin K1 epoxide + Dithiothreitol (R03511, EC 1.17.4.4). Catalysed by vitamin-K-epoxide reductase (warfarin-sensitive): Vkor (122404484).
* Heme => Heme O. Heme + H2O + trans,trans-Farnesyl diphosphate <=> Heme O + Diphosphate (R07411, EC 2.5.1.141). Catalysed by heme o synthase: Cox10 (122395142).
* Heme O => Heme A. Heme O + H2O + 2 Acceptor <=> Heme A + 2 Reduced acceptor (R07412, EC 1.17.99.9). Catalysed by heme a synthase: 122405511.
* GTP => 7,8-Dihydroneopterin 3'-triphosphate. GTP + H2O <=> 7,8-Dihydroneopterin 3'-triphosphate + Formate (R00424, EC 3.5.4.16). Catalysed by GTP cyclohydrolase IA: Pu (122398048).
* 7,8-Dihydroneopterin 3'-triphosphate => 6-Pyruvoyltetrahydropterin. 7,8-Dihydroneopterin 3'-triphosphate <=> 6-Pyruvoyltetrahydropterin + Triphosphate (R04286, EC 4.2.3.12). Catalysed by 6-pyruvoyltetrahydropterin/6-carboxytetrahydropterin synthase: purple (122399971).
* 6-Pyruvoyltetrahydropterin => Tetrahydrobiopterin. Tetrahydrobiopterin + 2 NADP+ <=> 6-Pyruvoyltetrahydropterin + 2 NADPH + 2 H+ (R08208, EC 1.1.1.153). Catalysed by sepiapterin reductase: Sptr (122403284).
* Menaquinol => 2,3-Epoxymenaquinone. 2,3-Epoxymenaquinone + Gla protein + H2O <=> Menaquinol + Gla protein precursor + CO2 + Oxygen (R09991, EC 4.1.1.90). Catalysed by vitamin K-dependent gamma-carboxylase: GC.
* 2,3-Epoxymenaquinone => Menaquinone. 2,3-Epoxymenaquinone + Dithiothreitol <=> Menaquinone + Oxidized dithiothreitol + H2O (R09992, EC 1.17.4.4). Catalysed by vitamin-K-epoxide reductase (warfarin-sensitive): Vkor.
* NAD+ => NADP+. ATP + NAD+ <=> ADP + NADP+ (R00104, EC 2.7.1.23). Catalysed by NAD+ kinase: 122402027, 122402872, Nadk2 (122403225).
* Dihydrofolate <=> Folate. Dihydrofolate + NAD+ <=> Folate + NADH + H+ (R02235, EC 1.5.1.3). Catalysed by dihydrofolate reductase: Dhfr.
* Folate => Tetrahydrofolate. Tetrahydrofolate + 2 NAD+ <=> Folate + 2 NADH + 2 H+ (R00937, EC 1.5.1.3). Catalysed by dihydrofolate reductase: Dhfr.
* Tetrahydrofolate <=> THF-L-glutamate. ATP + Tetrahydrofolate + L-Glutamate <=> ADP + Orthophosphate + THF-L-glutamate (R00942, EC 6.3.2.17). Catalysed by folylpolyglutamate synthase: Fpgs1.
* Folate => Tetrahydrofolate. Tetrahydrofolate + 2 NADP+ <=> Folate + 2 NADPH + 2 H+ (R00940, EC 1.5.1.3). Catalysed by dihydrofolate reductase: Dhfr.
* Dihydrofolate <=> Folate. Dihydrofolate + NADP+ <=> Folate + NADPH + H+ (R02236, EC 1.5.1.3). Catalysed by dihydrofolate reductase: Dhfr.
* Enzyme N6-(dihydrolipoyl)lysine <=> Enzyme N6-(lipoyl)lysine. Enzyme N6-(dihydrolipoyl)lysine + NAD+ <=> Enzyme N6-(lipoyl)lysine + NADH + H+ (R07618, EC 1.8.1.4). Catalysed by dihydrolipoyl dehydrogenase: 122395990.
* Pyridoxal <=> Pyridoxal phosphate. Pyridoxal phosphate + H2O <=> Pyridoxal + Orthophosphate (R00173, EC 3.1.3.74). Catalysed by pyridoxal phosphate phosphatase PHOSPHO2: 122399414.
* Pyridoxal <=> Pyridoxal phosphate. ATP + Pyridoxal <=> ADP + Pyridoxal phosphate (R00174, EC 2.7.1.35). Catalysed by pyridoxine kinase: Pdxk (122398558).
* L-Methionine => S-Adenosyl-L-methionine. Orthophosphate + Diphosphate + S-Adenosyl-L-methionine <=> ATP + L-Methionine + H2O (R00177, EC 2.5.1.6). Catalysed by S-adenosylmethionine synthetase: Sam-S (122403071).
* Nicotinate => Nicotinate D-ribonucleotide. Nicotinate D-ribonucleotide + Diphosphate + ADP + Orthophosphate <=> Nicotinate + 5-Phospho-alpha-D-ribose 1-diphosphate + ATP + H2O + H+ (R01724, EC 6.3.4.21). Catalysed by nicotinate phosphoribosyltransferase: Naprt (122404366).
* Cob(I)alamin => Cobamide coenzyme. ATP + Cob(I)alamin <=> Triphosphate + Cobamide coenzyme (R01492, EC 2.5.1.17). Catalysed by cob(I)alamin adenosyltransferase: 122396338.
* Pyridoxine <=> Pyridoxine phosphate. ATP + Pyridoxine <=> ADP + Pyridoxine phosphate (R01909, EC 2.7.1.35). Catalysed by pyridoxine kinase: Pdxk.
* Pyridoxine <=> Pyridoxine phosphate. Pyridoxine + Orthophosphate <=> Pyridoxine phosphate + H2O (R01911, EC 3.1.3.74). Catalysed by pyridoxal phosphate phosphatase PHOSPHO2: 122399414.
* Retinol <=> Retinal. Retinol + NAD+ <=> Retinal + NADH + H+ (R02124, EC 1.1.1.105). Catalysed by all-trans-retinol dehydrogenase (NAD+): 122404476, 122404550, 122404551.
* 3-(4-Hydroxyphenyl)pyruvate => Homogentisate. 3-(4-Hydroxyphenyl)pyruvate + Oxygen <=> Homogentisate + CO2 (R02521, EC 1.13.11.27). Catalysed by 4-hydroxyphenylpyruvate dioxygenase: Hpd (122398610).
* L-Cysteine => [Enzyme]-S-sulfanylcysteine. [Enzyme]-cysteine + L-Cysteine <=> [Enzyme]-S-sulfanylcysteine + L-Alanine (R07460, EC 2.8.1.7). Catalysed by cysteine desulfurase: Nfs1 (122399637).
* Retinol <=> Retinal. Retinol + NADP+ <=> Retinal + NADPH + H+ (R08379, EC 1.1.1.300). Catalysed by retinol dehydrogenase 12: 122402303; retinol dehydrogenase 13: 122399114.
* 7,8-Dihydrobiopterin => Tetrahydrobiopterin. Tetrahydrobiopterin + NADP+ <=> 7,8-Dihydrobiopterin + NADPH + H+ (R11765, EC 1.5.1.3). Catalysed by dihydrofolate reductase: Dhfr.
* THF-polyglutamate <=> THF-polyglutamate. ATP + THF-polyglutamate(n) + L-Glutamate <=> ADP + Orthophosphate + THF-polyglutamate(n+1) (R04241, EC 6.3.2.17). Catalysed by folylpolyglutamate synthase: Fpgs1.
* THF-polyglutamate => Tetrahydrofolate. THF-polyglutamate + (n-1) H2O <=> Tetrahydrofolate + (n-1) L-Glutamate (R04242, EC 3.4.19.9). Catalysed by gamma-glutamyl hydrolase: 122403188.

The pathway described above: Biosynthesis of cofactors - Colletes gigas
KEGG pathway cgig01240
Class: Pathway map

## Modules complete in this genome
* Ubiquinone biosynthesis, eukaryotes, 4-hydroxybenzoate + polyprenyl-PP => ubiquinone (M00128)
* Adenine ribonucleotide biosynthesis, IMP => ADP,ATP (M00049)
* Pyrimidine ribonucleotide biosynthesis, UMP => UDP/UTP,CDP/CTP (M00052)
* C1-unit interconversion, eukaryotes (M00141)
* Glutathione biosynthesis, glutamate => glutathione (M00118)
* Coenzyme A biosynthesis, pantothenate => CoA (M00120)
* Heme biosynthesis, animals and fungi, glycine => heme (M00868)
* Tetrahydrobiopterin biosynthesis, GTP => BH4 (M00842)
* Lipoic acid biosynthesis, eukaryotes, octanoyl-ACP => dihydrolipoyl-H (M00882)
* Lipoic acid biosynthesis, animals and bacteria, octanoyl-ACP => dihydrolipoyl-H => dihydrolipoyl-E2 (M00883)
* Molybdenum cofactor biosynthesis, GTP => molybdenum cofactor (M00880)
